Cardiolipin Biosynthesis CL(i-14:0/i-16:0/18:2(9Z,11Z)/i-24:0) (SMP0062972, PW063931)

Organism: Homo sapiens
Category: Disease

Description:
Cardiolipin (CL) is an important component of the inner mitochondrial membrane where it constitutes about 20% of the total lipid composition. It is essential for the optimal function of numerous enzymes that are involved in mitochondrial energy metabolism. (Wikipedia) Cardiolipin biosynthesis occurs mainly in the mitochondria, but there also exists an alternative synthesis route for CDP-diacylglycerol that takes place in the endoplasmic reticulum. This second route may supplement this pathway. All membrane-localized enzymes are coloured dark green in the image. First, dihydroxyacetone phosphate (or glycerone phosphate) from glycolysis is used by the cytosolic enzyme glycerol-3-phosphate dehydrogenase [NAD(+)] to synthesize sn-glycerol 3-phosphate. Second, the mitochondrial outer membrane enzyme glycerol-3-phosphate acyltransferase esterifies an acyl-group to the sn-1 position of sn-glycerol 3-phosphate to form 1-acyl-sn-glycerol 3-phosphate (lysophosphatidic acid or LPA). Third, the enzyme 1-acyl-sn-glycerol-3-phosphate acyltransferase converts LPA into phosphatidic acid (PA or 1,2-diacyl-sn-glycerol 3-phosphate) by esterifying an acyl-group to the sn-2 position of the glycerol backbone. PA is then transferred to the inner mitochondrial membrane to continue cardiolipin synthesis. Fourth, magnesium-dependent phosphatidate cytidylyltransferase catalyzes the conversion of PA into CDP-diacylglycerol. Fifth, CDP-diacylglycerol--glycerol-3-phosphate 3-phosphatidyltransferase synthesizes phosphatidylglycerophosphate (PGP). Sixth, phosphatidylglycerophosphatase and protein-tyrosine phosphatase dephosphorylates PGP to form phosphatidylglycerol (PG). Last, cardiolipin synthase catalyzes the synthesis of cardiolipin by transferring a phosphatidyl group from a second CDP-diacylglycerol to PG. It requires a divalent metal cation cofactor. Newly synthesized cardiolipins undergo remodeling, a process carried out by the enzyme tafazzin. A mutated tafazzin gene disrupts this post-synthetic remodeling and causes Barth syndrome (BTHS), an X-linked human disease (PMID: 16973164). BTHS patients seem to lack acyl specificity and consequently, many potential cardiolipin species can exist (PMID: 16226238).

Reactions and transport:
1. NADH + Dihydroxyacetone phosphate + Hydrogen Ion => NAD + Glycerol 3-phosphate; catalyst: Glycerol-3-phosphate dehydrogenase [NAD(+)], cytoplasmic (GPD1)
2. Isotetradecanoyl-CoA + Glycerol 3-phosphate => Coenzyme A + LPA(i-14:0/0:0); catalyst: Glycerol-3-phosphate acyltransferase 1, mitochondrial (GPAM)
3. LPA(i-14:0/0:0) + Isohexadecanoyl-CoA => Coenzyme A + PA(i-14:0/i-16:0); catalyst: 1-acyl-sn-glycerol-3-phosphate acyltransferase epsilon (AGPAT5)
4. Cytidine triphosphate + PA(i-14:0/i-16:0) => CDP-DG(i-14:0/i-16:0) + Pyrophosphate; catalyst: Phosphatidate cytidylyltransferase 2 (CDS2); EC 2.7.7.41
5. CDP-DG(i-14:0/i-16:0) + Glycerol 3-phosphate => Cytidine monophosphate + PGP(i-14:0/i-16:0); catalyst: CDP-diacylglycerol--glycerol-3-phosphate 3-phosphatidyltransferase, mitochondrial (PGS1); EC 2.7.8.5
6. Water + PGP(i-14:0/i-16:0) => PG(i-14:0/i-16:0) + Phosphate; catalyst: Phosphatidylglycerophosphatase and protein-tyrosine phosphatase 1 (PTPMT1)
7. CDP-DG(18:2(9Z,11Z)/i-24:0) + PG(i-14:0/i-16:0) => CL(i-14:0/i-16:0/18:2(9Z,11Z)/i-24:0) + Cytidine monophosphate; catalyst: Cardiolipin synthase (CRLS1)

Linked pathways:
Glycolysis via Dihydroxyacetone phosphate

Proteins:
Phosphatidate cytidylyltransferase 2 (CDS2, O95674); Cardiolipin synthase (CRLS1, Q9UJA2); CDP-diacylglycerol--glycerol-3-phosphate 3-phosphatidyltransferase, mitochondrial (PGS1, Q32NB8); Glycerol-3-phosphate acyltransferase 1, mitochondrial (GPAM, Q9HCL2); Glycerol-3-phosphate dehydrogenase [NAD(+)], cytoplasmic (GPD1, P21695); Phosphatidylglycerophosphatase and protein-tyrosine phosphatase 1 (PTPMT1, Q8WUK0); 1-acyl-sn-glycerol-3-phosphate acyltransferase epsilon (AGPAT5, Q9NUQ2)

Metabolites:
CDP-DG(18:2(9Z,11Z)/i-24:0); CDP-DG(i-14:0/i-16:0); CL(i-14:0/i-16:0/18:2(9Z,11Z)/i-24:0); Coenzyme A; Cytidine monophosphate; Cytidine triphosphate; Dihydroxyacetone phosphate; Glycerol 3-phosphate; Hydrogen Ion; Isohexadecanoyl-CoA; Isotetradecanoyl-CoA; LPA(i-14:0/0:0); NAD; NADH; PA(i-14:0/i-16:0); PG(i-14:0/i-16:0); PGP(i-14:0/i-16:0); Phosphate; Pyrophosphate; Water

References:
PMID 16678169, PMID 21173190, PMID 22409430, PMID 18238778, PMID 16460752, PMID 24549054, PMID 7772607, PMID 14702039, PMID 17974005